Isoquinoline alkaloid biosynthesis in Escherichia coli (strain ATCC 55124 / KO11)
Subsystem of Path2Models BMID000000142487, a genome-scale metabolic model of Escherichia coli (strain ATCC 55124 / KO11). It holds 3 reactions and 3 genes.
The model assigns no subsystems; reactions are grouped by the KEGG pathway of their KEGG reaction, so a group may be only a fragment of its pathway. Arrows are two-way because the pipeline did not curate directions.

1. 4-(2-Aminoethyl)-1,2-benzenediol:oxygen oxidoreductase(deaminating)(flavin-containing) (MNXR222_i), EC 1.4.3.21, 1.4.3.4, 1.4.3.6, 1.4.9.2
   H2O + dopamine + dioxygen <-> 3,4-dihydroxyphenylacetaldehyde + NH4(+) + hydrogen peroxide  (intracellular)
   Genes: KO11_15190
   KEGG R04300

2. L-Tyrosine:oxygen oxidoreductase (deaminating) (MNXR14134_i), EC 1.4.3.2
   H(+) + H2O + dioxygen + L-tyrosine zwitterion <-> H(+) + NH4(+) + 3-(4-hydroxyphenyl)pyruvate + hydrogen peroxide  (intracellular)
   Genes: KO11_02095 or KO11_12690
   KEGG R00729

3. L-tyrosine:2-oxoglutarate aminotransferase (MNXR32524_i), EC 2.6.1.1, 2.6.1.5, 2.6.1.57, 2.6.1.9
   2-oxoglutarate + L-tyrosine zwitterion <-> 3-(4-hydroxyphenyl)pyruvate + L-glutamate  (intracellular)
   Genes: KO11_12690 or KO11_02095
   KEGG R00734